One subsystem of 134 (SBRG/bigg_models), a genome-scale metabolic model of an organism or community that the file does not name: 46 reactions and 24 genes.

1. 1,4-alpha-D-glucan transport via diffusion (extracellular to periplasm) irreversible, EC 2.4.1.161
   1,4-alpha-D-glucan [extracellular] → 1,4-alpha-D-glucan [periplasm]
   Genes: EcHS_A4276

2. N-acetylneuraminate transport via diffusion (extracellular to periplasm)
   N-Acetylneuraminate [extracellular] ⇌ N-Acetylneuraminate [periplasm]
   Genes: EcHS_A4536 or EcHS_A1037 or EcHS_A2354

3. Adenosine transport via diffusion (extracellular to periplasm)
   Adenosine [extracellular] ⇌ Adenosine [periplasm]
   Genes: EcHS_A0482

4. Adenosylcobalimin transport via ton system (extermal)
   Adenosylcobalamin [extracellular] + H+ [periplasm] → Adenosylcobalamin [periplasm] + H+ [cytosol]
   Genes: EcHS_A4200 and (EcHS_A1361 and EcHS_A3184 and EcHS_A3185)

5. Aerobactin secretion (to extracellular)
   H+ [periplasm] + aerobactin minus Fe3 [periplasm] → aerobactin minus Fe3 [extracellular] + H+ [cytosol]

6. Aerobactin transport via ton system (extracellular)
   H+ [periplasm] + Aerobactin [extracellular] → Aerobactin [periplasm] + H+ [cytosol]

7. Cobinamide transport via ton system (extermal)
   H+ [periplasm] + Cobinamide [extracellular] → H+ [cytosol] + Cobinamide [periplasm]
   Genes: EcHS_A4200 and (EcHS_A1361 and EcHS_A3184 and EcHS_A3185)

8. Cob(1)alamin transport via ton system (extermal)
   Cob(I)alamin [extracellular] + H+ [periplasm] → Cob(I)alamin [periplasm] + H+ [cytosol]
   Genes: EcHS_A4200 and (EcHS_A1361 and EcHS_A3184 and EcHS_A3185)

9. Chloramphenicol transport via TolC system
   Chloramphenicol [periplasm] + H+ [periplasm] → Chloramphenicol [extracellular] + H+ [cytosol]
   Genes: EcHS_A0539 and EcHS_A2599 and EcHS_A3213

10. Coprogen transport via ton system (extracellular)
   coprogen [extracellular] + H+ [periplasm] → coprogen [periplasm] + H+ [cytosol]
   Genes: EcHS_A1224 and (EcHS_A1361 and EcHS_A3184 and EcHS_A3185)

11. Copper transport out via proton antiport
   H+ [extracellular] + Cu+ [cytosol] → Cu+ [extracellular] + H+ [cytosol]
   Genes: EcHS_A0619 and EcHS_A0620 and EcHS_A0621 and EcHS_A0622

12. Deoxyadenosine transport via diffusion (extracellular to periplasm)
   Deoxyadenosine [extracellular] ⇌ Deoxyadenosine [periplasm]
   Genes: EcHS_A0482

13. Deoxycytidine transport via diffusion (extracellular to periplasm)
   Deoxycytidine [extracellular] ⇌ Deoxycytidine [periplasm]
   Genes: EcHS_A0482

14. Fatty acid (dodecanoate) transport via facilitated irreversible diffusion (extracellular to periplasm)
   Dodecanoate (n-C12:0) [extracellular] → Dodecanoate (n-C12:0) [periplasm]
   Genes: EcHS_A2495

15. Doxorubicin transport via TolC system
   doxorubicin [periplasm] + H+ [periplasm] → doxorubicin [extracellular] + H+ [cytosol]
   Genes: EcHS_A0539 and EcHS_A2599 and EcHS_A3213

16. Deoxyuridine transport via diffusion (extracellular to periplasm)
   Deoxyuridine [extracellular] ⇌ Deoxyuridine [periplasm]
   Genes: EcHS_A0482

17. Ferric 2,3-dihydroxybenzoylserine transport via ton system (extracellular)
   H+ [periplasm] + ferric 2,3-dihydroxybenzoylserine [extracellular] → H+ [cytosol] + ferric 2,3-dihydroxybenzoylserine [periplasm]
   Genes: (EcHS_A0860 and (EcHS_A1361 and EcHS_A3184 and EcHS_A3185)) or (EcHS_A2289 and (EcHS_A1361 and EcHS_A3184 and EcHS_A3185))

18. Fe(III)hydroxamine transport via ton system (extracellular)
   Fe(III)hydroxamate [extracellular] + H+ [periplasm] → H+ [cytosol] + Fe(III)hydroxamate [periplasm]
   Genes: EcHS_A0154 and (EcHS_A1361 and EcHS_A3184 and EcHS_A3185)

19. Ferrichrome transport via ton system (extracellular)
   Ferrichrome [extracellular] + H+ [periplasm] → Ferrichrome [periplasm] + H+ [cytosol]
   Genes: EcHS_A0154 and (EcHS_A1361 and EcHS_A3184 and EcHS_A3185)

20. Fe-enterobactin transport via ton system (extracellular)
   H+ [periplasm] + Fe-enterobactin [extracellular] → H+ [cytosol] + Fe-enterobactin [periplasm]
   Genes: EcHS_A0633 and (EcHS_A1361 and EcHS_A3184 and EcHS_A3185)

21. Ferroxamine transport via ton system (extracellular)
   ferroxamine [extracellular] + H+ [periplasm] → ferroxamine [periplasm] + H+ [cytosol]
   Genes: EcHS_A0154 and (EcHS_A1361 and EcHS_A3184 and EcHS_A3185)

22. Fusidic acid transport via TolC system
   H+ [periplasm] + fusidic acid [periplasm] → fusidic acid [extracellular] + H+ [cytosol]
   Genes: EcHS_A0539 and EcHS_A2599 and EcHS_A3213

23. GLCtexi
   D-Glucose [extracellular] → D-Glucose [periplasm]
   Genes: EcHS_A4276

24. Guanine transport via diffusion (extracellular to periplasm)
   Guanine [extracellular] ⇌ Guanine [periplasm]
   Genes: EcHS_A0482

25. Hexadecanoate transport via facilitated irreversible diffusion (extracellular to periplasm)
   Hexadecanoate (n-C16:0) [extracellular] → Hexadecanoate (n-C16:0) [periplasm]
   Genes: EcHS_A2495

26. Hexadecenoate transport via facilitated irreversible diffusion (extracellular to periplasm)
   Hexadecenoate (n-C16:1) [extracellular] → Hexadecenoate (n-C16:1) [periplasm]
   Genes: EcHS_A2495

27. Inosine transport via diffusion (extracellular to periplasm)
   Inosine [extracellular] ⇌ Inosine [periplasm]
   Genes: EcHS_A0482

28. Maltohexaose transport via diffusion (extracellular to periplasm) irreversible
   Maltohexaose [extracellular] → Maltohexaose [periplasm]
   Genes: EcHS_A4276

29. MaltopentaoseMaltotriose transport via diffusion (extracellular to periplasm) irreversible
   Maltopentaose [extracellular] → Maltopentaose [periplasm]
   Genes: EcHS_A4276

30. Maltotriose transport via diffusion (extracellular to periplasm) irreversible
   Maltotriose [extracellular] → Maltotriose [periplasm]
   Genes: EcHS_A4276

31. MaltotetraoseMaltotriose transport via diffusion (extracellular to periplasm) irreversible
   Maltotetraose [extracellular] → Maltotetraose [periplasm]
   Genes: EcHS_A4276

32. MaltoseMaltotriose transport via diffusion (extracellular to periplasm) irreversible
   Maltose [extracellular] → Maltose [periplasm]
   Genes: EcHS_A4276

33. Minocycline transport via TolC system
   H+ [periplasm] + minocycline [periplasm] → minocycline [extracellular] + H+ [cytosol]
   Genes: EcHS_A0539 and EcHS_A2599 and EcHS_A3213

34. Myo-inositol phosphate transport via diffusion (extracellular to periplasm)
   myo-Inositol hexakisphosphate [extracellular] → myo-Inositol hexakisphosphate [periplasm]

35. Octadecanoate transport via facilitated irreversible diffusion (extracellular to periplasm)
   octadecanoate (n-C18:0) [extracellular] → octadecanoate (n-C18:0) [periplasm]
   Genes: EcHS_A2495

36. Octadecenoate (n-C18:1) transport via facilitated irreversible diffusion (extracellular to periplasm)
   octadecenoate (n-C18:1) [extracellular] → octadecenoate (n-C18:1) [periplasm]
   Genes: EcHS_A2495

37. Protoheme transport irreversible out via diffusion (periplasm to extracellular)
   Protoheme [periplasm] → Protoheme [extracellular]

38. Tetradecanoate transport via facilitated irreversible diffusion (extracellular to periplasm)
   tetradecanoate (n-C14:0) [extracellular] → tetradecanoate (n-C14:0) [periplasm]
   Genes: EcHS_A2495

39. Tetradecenoate transport via facilitated irreversible diffusion (extracellular to periplasm)
   tetradecenoate (n-C14:1) [extracellular] → tetradecenoate (n-C14:1) [periplasm]
   Genes: EcHS_A2495

40. Tetracycline transport via TolC system
   H+ [periplasm] + tetracycline [periplasm] → H+ [cytosol] + tetracycline [extracellular]
   Genes: EcHS_A0539 and EcHS_A2599 and EcHS_A3213

41. Uridine transport via diffusion (extracellular to periplasm)
   Uridine [extracellular] ⇌ Uridine [periplasm]
   Genes: EcHS_A0482

42. 4-hydroxyphenylacetate transport via diffusion (extracellular to periplasm)
   4-Hydroxyphenylacetate [extracellular] ⇌ 4-Hydroxyphenylacetate [periplasm]
   Genes: EcHS_A0268 or EcHS_A1037 or EcHS_A1463 or EcHS_A2354

43. Novobiocin transport via diffusion (extracellular to periplasm)
   novobiocin [extracellular] ⇌ novobiocin [periplasm]
   Genes: none (spontaneous)

44. Novobiocin transport via TolC system
   novobiocin [periplasm] + H+ [periplasm] → H+ [cytosol] + novobiocin [extracellular]
   Genes: EcHS_A0539 and EcHS_A2599 and EcHS_A3213

45. Rifampin transport via diffusion (extracellular to periplasm)
   rifampin [extracellular] ⇌ rifampin [periplasm]
   Genes: none (spontaneous)

46. Rifampin transport via TolC system
   H+ [periplasm] + rifampin [periplasm] → H+ [cytosol] + rifampin [extracellular]
   Genes: EcHS_A0539 and EcHS_A2599 and EcHS_A3213

Genes: EcHS_A4276, EcHS_A4536, EcHS_A1037, EcHS_A2354, EcHS_A0482, EcHS_A4200, EcHS_A1361, EcHS_A3184, EcHS_A3185, EcHS_A0539, EcHS_A2599, EcHS_A3213, EcHS_A1224, EcHS_A0619, EcHS_A0620, EcHS_A0621, EcHS_A0622, EcHS_A2495, EcHS_A0860, EcHS_A2289, EcHS_A0154, EcHS_A0633, EcHS_A0268, EcHS_A1463

Subsystem: Transport, Outer Membrane